pathway_annotated_M_model (cdalldorf/coralme): Pyruvate metabolism
Organism: an organism or community that the file does not name
7 reactions and 12 genes.
The model file names no subsystems; reactions are grouped by the subsystem or pathway that their identifiers have in BiGG, VMH, KEGG or MetaCyc, so a group may be only a fragment of its pathway.

1. Acetate kinase, EC 2.7.2.1, 2.7.2.15
   Acetate + ATP <=> Acetyl phosphate + ADP  (cytosol)
   Genes: G_PA14_53470 [NCTC13359_05186]

2. Phosphotransacetylase, EC 2.3.1.8
   Acetyl-CoA + Phosphate <=> Acetyl phosphate + CoA  (cytosol)
   Genes: G_PA14_53480 [NCTC13359_05187]

3. Acetyl-CoA synthetase, EC 6.2.1.1, 6.2.1.16
   Acetate + ATP + CoA => Acetyl-CoA + AMP + Diphosphate  (cytosol)
   Genes: G_PA14_52800 [NCTC13359_05129] or G_PA14_62630 [NCTC13359_05998] or G_PA14_38690 [NCTC13359_03871] or G_PA14_31500 [NCTC13359_03221]

4. Alcohol dehydrogenase  reverse rxn  acetaldehyde   ethanol, EC 1.1.1.1, 1.1.1.71
   Acetaldehyde + H+ + NADH => Ethanol + NAD+  (cytosol)
   Genes: G_PA14_71630 [NCTC13359_00221]

5. D-lactate dehydrogenase, EC 1.1.1.28
   D-Lactate + NAD+ <=> H+ + NADH + Pyruvate  (cytosol)
   Genes: G_PA14_52270 [NCTC13359_05084]

6. Oxaloacetate decarboxylase, EC 1.1.1.38, 1.1.1.40, 4.1.1.3
   H+ + Oxaloacetate => CO2 + Pyruvate  (cytosol)
   Genes: G_PA14_64440 [NCTC13359_06162]

7. 2-alpha-Hydroxyethylthiamine diphosphate lipoamide, EC 2.2.1.6, 1.2.4.1
   Hydroxy ethyl Thiamin diphosphate + Lipoamide => S-Acetyldihydrolipoamide + 3 H+ + Thiamine diphosphate  (cytosol)
   Genes: (G_PA14_19910 [NCTC13359_02051] and G_PA14_19900 [NCTC13359_02050]) or G_PA14_66290 [NCTC13359_06311]

Genes: G_PA14_53470, G_PA14_52800, G_PA14_62630, G_PA14_38690, G_PA14_31500, G_PA14_71630, G_PA14_52270, G_PA14_64440, G_PA14_53480, G_PA14_19910, G_PA14_19900, G_PA14_66290